Lysine biosynthesis in an organism or community that the file does not name
Subsystem of Tepidimicrobiaceae_MAG_01_testmultiplegenomes (TheMEMOLab/SalmonMicrobialGenomeAtlas_SMGA), a genome-scale metabolic model of an organism or community that the file does not name. It holds 8 reactions and 9 genes.
The model file names no subsystems; reactions are grouped by the subsystem or pathway that their identifiers have in BiGG, VMH, KEGG or MetaCyc, so a group may be only a fragment of its pathway.

1. N6 Acetyl LL 2 6 diaminoheptanedioate amidohydrolase, EC 3.5.1.47
   H2O + N6-Acetyl-LL-2,6-diaminoheptanedioate ⇌ Acetate + LL-2,6-Diaminoheptanedioate  (cytosol)
   Genes: Tepidimicrobiaceae_MAG_01__testmultiplegenomes.RAST.CDS.622

2. N Succinyl LL 2 6 diaminoheptanedioate amidohydrolase, EC 3.5.1.18
   H2O + N-Succinyl-LL-2,6-diaminoheptanedioate ⇌ LL-2,6-Diaminoheptanedioate + Succinate  (cytosol)
   Genes: Tepidimicrobiaceae_MAG_01__testmultiplegenomes.RAST.CDS.1863

3. LL 2 6 Diaminoheptanedioate 2 epimerase, EC 5.1.1.7
   LL-2,6-Diaminoheptanedioate ⇌ 26dap_M  (cytosol)
   Genes: Tepidimicrobiaceae_MAG_01__testmultiplegenomes.RAST.CDS.618

4. meso 2 6 diaminoheptanedioate carboxy lyase L lysine forming, EC 4.1.1.20
   H+ + 26dap_M → CO2 + L-Lysine  (cytosol)
   Genes: Tepidimicrobiaceae_MAG_01__testmultiplegenomes.RAST.CDS.624

5. UDP N acetylmuramoyl L alanyl D glutamate L meso 2 6 diaminoheptanedioate gamma ligase ADP forming, EC 6.3.2.13
   ATP + 26dap_M + UDP-N-acetylmuramoyl-L-alanyl-D-glutamate → H+ + ADP + Phosphate + UDP-N-acetylmuramoyl-L-alanyl-D-gamma-glutamyl-meso-2,6-diaminopimelate  (cytosol)
   Genes: Tepidimicrobiaceae_MAG_01__testmultiplegenomes.RAST.CDS.1365 or Tepidimicrobiaceae_MAG_01__testmultiplegenomes.RAST.CDS.1846

6. UDP N acetylmuramoyl L alanyl D glutamyl meso 2 6 diaminoheptanedioate D alanyl D alanine ligaseADP forming, EC 6.3.2.10, 6.3.2.15
   ATP + D-Alanyl-D-alanine + UDP-N-acetylmuramoyl-L-alanyl-D-gamma-glutamyl-meso-2,6-diaminopimelate → H+ + ADP + Phosphate + UDP-N-acetylmuramoyl-L-alanyl-D-glutamyl-meso-2,6-diaminopimeloyl-D-alanyl-D-alanine  (cytosol)
   Genes: Tepidimicrobiaceae_MAG_01__testmultiplegenomes.RAST.CDS.1129 or Tepidimicrobiaceae_MAG_01__testmultiplegenomes.RAST.CDS.779

7. R04336, EC 3.5.99.-
   l2a6o → H2O + H+ + 2,3,4,5-Tetrahydrodipicolinate  (cytosol)
   Genes: unknown gene

8. L aspartate 4 semialdehyde hydro lyase adding pyruvate and cyclizing 2S 4S 4 hydroxy 2 3 4 5 tetrahydrodipicolinate forming, EC 4.3.3.7
   Pyruvate + L-Aspartate 4-semialdehyde ⇌ H2O + H+ + 2,3-Dihydrodipicolinate  (cytosol)
   Genes: Tepidimicrobiaceae_MAG_01__testmultiplegenomes.RAST.CDS.814

Genes: Tepidimicrobiaceae_MAG_01__testmultiplegenomes.RAST.CDS.624, Tepidimicrobiaceae_MAG_01__testmultiplegenomes.RAST.CDS.622, Tepidimicrobiaceae_MAG_01__testmultiplegenomes.RAST.CDS.1863, Tepidimicrobiaceae_MAG_01__testmultiplegenomes.RAST.CDS.618, Tepidimicrobiaceae_MAG_01__testmultiplegenomes.RAST.CDS.1365, Tepidimicrobiaceae_MAG_01__testmultiplegenomes.RAST.CDS.1846, Tepidimicrobiaceae_MAG_01__testmultiplegenomes.RAST.CDS.1129, Tepidimicrobiaceae_MAG_01__testmultiplegenomes.RAST.CDS.779, Tepidimicrobiaceae_MAG_01__testmultiplegenomes.RAST.CDS.814